KBase model GCF_000224105.1, a genome-scale metabolic model of Mycoplasma putrefaciens KS1: subsystems with one or two reactions
The model file names no subsystems; reactions are grouped by the subsystem or pathway that their identifiers have in BiGG, VMH, KEGG or MetaCyc, so a group may be only a fragment of its pathway.

1. diphosphate phosphohydrolase, EC 3.6.1.1
   H2O + PPi => 2 Phosphate + H+  (cytosol)
   Genes: MPUT_RS01945
Subsystem: (aminomethyl)phosphonate degradation

1. ATP:acetate phosphotransferase, EC 2.7.2.1, 2.7.2.15
   ATP + Acetate <=> ADP + Acetylphosphate  (cytosol)
   Genes: MPUT_RS02725
2. acetyl-CoA:phosphate acetyltransferase, EC 2.3.1.8
   Phosphate + Acetyl-CoA <=> CoA + Acetylphosphate  (cytosol)
   Genes: MPUT_RS02730
Subsystem: Taurine and hypotaurine metabolism

1. H2Ot5
   H2O [cytosol] => H2O [extracellular space]
Subsystem: Transport, Vacuolar

1. ATP:D-fructose-1-phosphate 6-phosphotransferase, EC 2.7.1.56
   ATP + D-fructose-1-phosphate <=> ADP + H+ + D-fructose-1,6-bisphosphate  (cytosol)
   Genes: MPUT_RS00045
2. D-Fructose 1-phosphate D-glyceraldehyde-3-phosphate-lyase, EC 4.1.2.13
   D-fructose-1-phosphate <=> Glycerone-phosphate + D-Glyceraldehyde  (cytosol)
   Genes: MPUT_RS03365
Subsystem: Fructose and mannose metabolism

1. glycerol transport in/out via diffusion reversible
   Glycerol [cytosol] <=> Glycerol [extracellular space]
   Genes: MPUT_RS02815
Subsystem: glycerol degradation I

1. acyl-CoA:sn-glycerol-3-phosphate 1-O-acyltransferase, EC 2.3.1.15
   Glycerol-3-phosphate + strcoa => CoA + 1-octadecanoyl-sn-glycerol 3-phosphate  (cytosol)
   Genes: MPUT_RS01090 and MPUT_RS02215
Subsystem: superpathway of phospholipid biosynthesis I (bacteria)

1. Sedoheptulose 1,7-bisphosphate D-glyceraldehyde-3-phosphate-lyase, EC 4.1.2.-, 4.1.2.13
   Sedoheptulose 1,7-bisphosphate <=> Glycerone-phosphate + D-Erythrose4-phosphate  (cytosol)
   Genes: MPUT_RS03365
2. D-Fructose 6-phosphate:D-glyceraldehyde-3-phosphate glycolaldehyde transferase, EC 2.2.1.1
   D-fructose-6-phosphate + Glyceraldehyde3-phosphate <=> D-Xylulose5-phosphate + D-Erythrose4-phosphate  (cytosol)
   Genes: MPUT_RS02225
Subsystem: Carbon fixation in photosynthetic organisms

1. ATP:D-tagatose-6-phosphate 1-phosphotransferase, EC 2.7.1.11, 2.7.1.144, 2.7.1.56
   ATP + D-Tagatose 6-phosphate <=> ADP + H+ + D-Tagatose 1,6-biphosphate  (cytosol)
   Genes: MPUT_RS00045 or MPUT_RS02795
Subsystem: Galactose metabolism

1. ATP:lipoate adenylyltransferase, EC 2.7.7.63
   ATP + Lipoate <=> PPi + Lipoyl-AMP  (cytosol)
   Genes: MPUT_RS00555 and MPUT_RS02755
Subsystem: Lipoic acid metabolism

1. 6-Amino-2-oxohexanoate cyclation
   2-Oxo-6-aminocaproate => H2O + H+ + delta1-Piperideine-2-carboxylate  (cytosol)
Subsystem: Lysine degradation

1. NADH dehydrogenase (ubiquinone-8 & 3.5 protons), EC 1.6.5.3
   NADH [cytosol] + 4.5 H+ [cytosol] + Ubiquinone-8 [cytosol] <=> NAD [cytosol] + 3.5 H+ [extracellular space] + Ubiquinol-8 [cytosol]
   Genes: MPUT_RS02760
Subsystem: Oxidoreduction of electron transfer metabolites

1. (S)-Lactate:ferricytochrome-c 2-oxidoreductase, EC 1.1.2.3
   2 Cytochrome c3+ + L-Lactate <=> Pyruvate + 2 H+ + 2 Cytochrome c2+  (cytosol)
   Genes: MPUT_RS00165
2. Pyruvate Oxidase (2)
   H2O + 1.5 O2 + Phosphate + Pyruvate + H+ => CO2 + 2 H2O2 + Acetylphosphate  (cytosol)
Subsystem: Pyruvate metabolism

1. Phosphoenolpyruvate:glycerone phosphotransferase, EC 2.7.1.121
   Phosphoenolpyruvate + Glycerone <=> Pyruvate + Glycerone-phosphate  (cytosol)
   Genes: MPUT_RS00210 or MPUT_RS00210 or MPUT_RS00215 or MPUT_RS00220
Subsystem: glycerol degradation V

1. L-cysteinylglycine dipeptidase, EC 3.4.11.1, 3.4.11.2, 3.4.11.23
   H2O + Cys-Gly <=> Glycine + L-Cysteine  (cytosol)
   Genes: MPUT_RS00800 or MPUT_RS03140 or MPUT_RS02360
2. glutathione gamma-glutamylaminopeptidase, EC 2.3.2.2, 3.4.19.13
   L-Glutamate + Cys-Gly => H2O + GSH  (cytosol)
Subsystem: Glutathione metabolism

1. F(1)-ATPase, EC 3.6.3.14, 7.1.2.2
   ADP [cytosol] + Phosphate [cytosol] + 4 H+ [extracellular space] <=> H2O [cytosol] + ATP [cytosol] + 3 H+ [cytosol]
   Genes: MPUT_RS00390 and MPUT_RS00395 and MPUT_RS00380 and MPUT_RS00385 and MPUT_RS00375
Subsystem: ATP biosynthesis

1. ATP:glycerol 3-phosphotransferase, EC 2.7.1.30
   ATP + Glycerol <=> ADP + H+ + Glycerol-3-phosphate  (cytosol)
   Genes: MPUT_RS02810
2. Glycerol:NAD+ oxidoreductase, EC 1.1.1.-, 1.1.1.1, 1.1.1.21
   NAD + Glycerol <=> NADH + H+ + D-Glyceraldehyde  (cytosol)
   Genes: MPUT_RS02550
Subsystem: Glycerolipid metabolism

1. potassium transport out via proton antiport, EC 2.A.37.-.-
   H+ [extracellular space] + K+ [cytosol] <=> H+ [cytosol] + K+ [extracellular space]
   Genes: MPUT_RS03055 or MPUT_RS03060
Subsystem: Channel-type facilitator

1. adenylate kinase (Inorganic triphosphate)
   AMP + Triphosphate <=> ADP + PPi  (cytosol)
   Genes: MPUT_RS00795
Subsystem: Nucleotide Metabolism

1. ATP:Sedoheptulose 7-phosphate 1-phosphotransferase, EC 2.7.1.11
   ATP + Sedoheptulose7-phosphate <=> ADP + H+ + Sedoheptulose 1,7-bisphosphate  (cytosol)
   Genes: MPUT_RS02795
Subsystem: sedoheptulose bisphosphate bypass

1. 3-Oxopropanoate:NAD+ oxidoreductase (decarboxylating, CoA-acetylating), EC 1.2.1.18, 1.2.1.27
   NADH + CO2 + Acetyl-CoA => NAD + CoA + 3-Oxopropanoate  (cytosol)
2. L-Alanine:3-oxopropanoate aminotransferase, EC 2.6.1.18
   L-Alanine + 3-Oxopropanoate => Pyruvate + beta-Alanine  (cytosol)
Subsystem: beta-Alanine metabolism

1. diaminopimelate dehydrogenase
   NADPH + NH3 + 2 H+ + tetrahydrodipicolinate => NADP + meso-2,6-Diaminopimelate  (cytosol)
Subsystem: Threonine and Lysine Metabolism

1. Isocitrate:NAD+ oxidoreductase (decarboxylating), EC 1.1.1.286, 1.1.1.41
   NAD + Isocitrate => NADH + CO2 + 2-Oxoglutarate  (cytosol)
2. Pyruvate:carbon-dioxide ligase (ADP-forming), EC 6.4.1.1
   ATP + Pyruvate + H2CO3 => ADP + Phosphate + Oxaloacetate + H+  (cytosol)
Subsystem: Citrate cycle (TCA cycle)

1. GTP 7,8-8,9-dihydrolase, EC 3.5.4.16
   H2O + GTP => Formate + H+ + 7,8-Dihydroneopterin 3'-triphosphate  (cytosol)
2. 1,4-dihydroxy-2-naphthoate octaprenyltransferase, EC 2.5.1.74
   1-4-Dihydroxy-2-naphthoate + Farnesylfarnesylgeraniol => CO2 + PPi + 2-Demethylmenaquinol 8  (cytosol)
Subsystem: superpathway of chorismate metabolism

1. (S)-3-methyl-2-oxopentanoate:NAD+ 2-oxidoreductase (CoA-methylbutanoylating), EC 1.2.1.-, 1.2.1.25
   NAD + CoA + 3MOP => NADH + CO2 + 2-Methylbutyryl-CoA  (cytosol)
Subsystem: L-isoleucine degradation I

1. Guanosine aminohydrolase, EC 3.5.4.15
   NH3 + Xanthosine => H2O + H+ + Guanosine  (cytosol)
Subsystem: superpathway of purines degradation in plants

1. salicylate,NADPH:oxygen oxidoreductase (5-hydroxylating), EC 1.14.13.-
   H2O + NADP + Gentisate => NADPH + O2 + H+ + SALC  (cytosol)
Subsystem: Naphthalene degradation

1. 2-oxoglutarate synthase (rev), EC 1.2.7.3
   CO2 + H+ + Succinyl-CoA + Reducedferredoxin => CoA + 2-Oxoglutarate + Oxidizedferredoxin  (cytosol)
Subsystem: Central Metabolism

1. L-Aspartate-4-semialdehyde hydro-lyase (adding pyruvate and cyclizing), EC 4.2.1.52
   Pyruvate + L-Aspartate4-semialdehyde => 2 H2O + H+ + Dihydrodipicolinate  (cytosol)
Subsystem: L-lysine biosynthesis I

1. alanine racemase, EC 5.1.1.1
   L-Alanine => D-Alanine  (cytosol)
2. D-AlanineD-Alanine ligase (ADP-forming), EC 6.3.2.4
   ATP + 2 D-Alanine => ADP + Phosphate + H+ + Ala-Ala  (cytosol)
Subsystem: D-Alanine metabolism

1. 3-isopropylmalate dehydrogenase
   NAD + 2-Isopropylmalate => NADH + CO2 + 4MOP  (cytosol)
2. acyl-CoA dehydrogenase (isovaleryl-CoA), EC 1.3.99.10
   NADH + H+ + Dimethylacryloyl-CoA => NAD + Isovaleryl-CoA  (cytosol)
Subsystem: Valine, leucine, and isoleucine metabolism

1. UDP-N-acetylmuramate:L-alanine ligase (ADP-forming), EC 6.3.2.8
   ATP + L-Alanine + UDP-MurNAc => ADP + Phosphate + H+ + UDP-N-acetylmuramoyl-L-alanine  (cytosol)
2. UDP-N-acetylmuramoyl-L-alanine:D-glutamate ligase(ADP-forming), EC 6.3.2.9
   ATP + D-Glutamate + UDP-N-acetylmuramoyl-L-alanine => ADP + Phosphate + H+ + UDP-N-acetylmuramoyl-L-alanyl-D-glutamate  (cytosol)
Subsystem: D-Glutamine and D-glutamate metabolism

1. heptosyltransferase I (LPS core synthesis), EC 2.4.-.-
   3 H+ + kdo2-lipid a + ADP-L-glycero-D-manno-heptose => ADP + heptosyl-kdo2-lipidA  (cytosol)
2. heptosyltransferase II (LPS core synthesis), EC 2.-.-.-
   ADP-L-glycero-D-manno-heptose + heptosyl-kdo2-lipidA => ADP + heptosyl-heptosyl-kdo2-lipidA  (cytosol)
Subsystem: Lipid A-core biosynthesis (E. coli K-12)

1. Hydrogen:NAD+ oxidoreductase, EC 1.12.1.2, 1.12.1.5
   NADH + H+ => NAD + H2  (cytosol)
Subsystem: hydrogen oxidation II (aerobic, NAD)

1. rxn00970
   NADH + Acetate + 2 H+ + 4-Hydroxybenzoate => 2 H2O + NAD + 4-Coumarate  (cytosol)
2. L-phenylalanine ammonia-lyase (trans-cinnamate-forming), EC 4.3.1.24, 4.3.1.25, 4.3.1.5
   NH3 + (E)-Cinnamate => L-Phenylalanine  (cytosol)
Subsystem: Phenylalanine metabolism

1. D-arabinose-5-phosphate aldose-ketose-isomerase, EC 5.3.1.13
   D-Ribulose5-phosphate => D-Arabinose5-phosphate  (cytosol)
Subsystem: superpathway of (Kdo)2-lipid A biosynthesis

1. rxn07758, EC 1.13.12.-
   H2O + NADP + Formaldehyde + XAN => NADPH + O2 + H+ + 3-Methylxanthine  (cytosol)
2. rxn07764, EC 1.13.12.-
   H2O + NADP + Formaldehyde + 3-Methylxanthine => NADPH + O2 + H+ + Theophylline  (cytosol)
Subsystem: Caffeine metabolism

1. uricase, EC 1.7.3.3
   CO2 + H2O2 + H+ + Allantoin => 2 H2O + O2 + Urate  (cytosol)
Subsystem: Nucleotides and nucleic acids

1. fatty-acid--CoA ligase (octadecenoate)
   PPi + AMP + Octadecenoyl-CoA => ATP + CoA + octadecenoate  (cytosol)
Subsystem: Fatty acid activation

1. glycolaldehyde:NAD+ oxidoreductase, EC 1.2.1.21
   H2O + NAD + Glycolaldehyde => NADH + 2 H+ + Glycolate  (cytosol)
2. Glycolate:oxygen 2-oxidoreductase, EC 1.1.3.15
   O2 + Glycolate => H2O2 + Glyoxalate  (cytosol)
Subsystem: Glyoxylate and dicarboxylate metabolism

1. isochorismate pyruvate-lyase (salicylate-forming), EC 4.2.99.21
   Pyruvate + SALC => Isochorismate  (cytosol)
Subsystem: Biosynthesis of siderophore group nonribosomal peptides

1. calcium transport in/out via proton antiporter, EC 2.A.19.-.-
   Ca2+ [extracellular space] + H+ [cytosol] => Ca2+ [cytosol] + H+ [extracellular space]
Subsystem: Transport, extracellular

1. salicylate synthase
   Pyruvate + SALC => Chorismate  (cytosol)
Subsystem: Membrane Metabolism

1. 3,4-dihydroxybenzoate carboxy-lyase (catechol-forming), EC 4.1.1.63
   H+ + Protocatechuate => CO2 + Catechol  (cytosol)
2. 4-hydroxybenzoate,NADH:oxygen oxidoreductase (3-hydroxylating), EC 1.14.13.33
   H2O + NAD + Protocatechuate => NADH + O2 + H+ + 4-Hydroxybenzoate  (cytosol)
Subsystem: Benzoate degradation

1. trans-hexaprenyltranstransferase, EC 2.5.1.-, 2.5.1.30
   Isopentenyldiphosphate + all-trans-Hexaprenyl diphosphate => PPi + H+ + all-trans-Heptaprenyl diphosphate  (cytosol)
Subsystem: Teichoic acid biosynthesis

1. Anthranilate,NADPH:oxygen oxidoreductase (1,2-hydroxylating, deaminating, decarboxylating), EC 1.14.12.1
   NADP + CO2 + NH3 + Catechol => NADPH + O2 + 3 H+ + Anthranilate  (cytosol)
Subsystem: Aminobenzoate degradation

1. alpha,alpha-Trehalose-6-phosphate phosphoglucohydrolase, EC 3.2.1.122, 3.2.1.93
   D-Glucose + D-glucose-6-phosphate => H2O + Trehalose 6-phosphate  (cytosol)
Subsystem: Starch and sucrose metabolism

1. ATP diphosphohydrolase (phosphate-forming), EC 3.6.1.5
   2 Phosphate + 3 H+ + UMP => 2 H2O + UTP  (cytosol)
Subsystem: UTP and CTP dephosphorylation II

1. L-homocysteine hydrogen-sulfide-lyase (deaminating; 2-oxobutanoate-forming), EC 4.4.1.2
   NH3 + H+ + 2-Oxobutyrate + H2S => H2O + Homocysteine  (cytosol)
Subsystem: Sulfur metabolism

1. UDPglucose:D-glucose-6-phosphate 1-alpha-D-glucosyltransferase, EC 2.4.1.15
   UDP + Trehalose 6-phosphate => UDP-glucose + D-glucose-6-phosphate  (cytosol)
Subsystem: trehalose biosynthesis I

1. ketol-acid reductoisomerase (2-Acetolactate), EC 1.1.1.86
   NADPH + H+ + 2-Aceto-2-hydroxybutanoate => NADP + 2,3-Dihydroxy-3-methylvalerate  (cytosol)
Subsystem: superpathway of branched chain amino acid biosynthesis

1. fatty-acyl-ACP hydrolase, EC 3.1.2.14
   ACP + tetradecenoate => H2O + Tetradecenoyl-ACP  (cytosol)
Subsystem: Cell Envelope Biosynthesis

1. pyridoxal oxidase
   2 H2O + 0.5 O2 + NH3 + Pyridoxal => 2 H2O2 + PM  (cytosol)
Subsystem: Pyridoxine Metabolism

1. Fatty acid biosynthesis (n-C18:0)
   8 H2O + 16 NADP + 7 CO2 + 7 ACP + Octadecanoyl-ACP => 16 NADPH + 15 H+ + Acetoacetyl-ACP + 7 Malonyl-acyl-carrierprotein-  (cytosol)
Subsystem: Fatty acid synthesis